5'-Deoxyadenosine salvage in an organism or community that the file does not name
Subsystem of Model Exported from COBRA Toolbox (emilpaulitz/PCM), a genome-scale metabolic model of an organism or community that the file does not name. It holds 3 reactions and 1 gene.

- Orthophosphate + 2 H+, proton + 5'-Deoxyadenosine → Adenine + 5-Deoxyribose-1-phosphate in the chloroplast. 5'-Deoxyadenosine phosphorylase, encoded by At5g53850.
- 5-Deoxyribose-1-phosphate → 5-Deoxy-D-ribulose 1-phosphate in the chloroplast. D-5-Deoxyribose 1-phosphate isomerase, encoded by At5g53850.
- 5-Deoxy-D-ribulose 1-phosphate ⇌ 2 H+, proton + glycerone phosphate + Acetaldehyde in the chloroplast. 5-deoxy-D-ribulose 1-phosphate acetaldehyde-lyase (glycerone-phosphate-forming) (EC 4.1.2.62), encoded by At5g53850. Rhea 61300, 61301; KEGG R12612; MetaNetX MNXR171636.